Path2Models BMID000000140613: Steroid degradation
Organism: Haemophilus parasuis serovar 5 (strain SH0165)
6 reactions.
The model assigns no subsystems; reactions are grouped by the KEGG pathway of their KEGG reaction, so a group may be only a fragment of its pathway. Arrows are two-way because the pipeline did not curate directions.

- H2O + 3-Hydroxy-5,9,17-trioxo-4,5:9,10-disecoandrosta-1(10),2-dien-4-oate <-> H(+) + 2-Hydroxy-cis-hex-2,4-dienoate + 9,17-dioxo-1,2,3,4,10,19-hexanorandrostan-5-oate in the intracellular. 4,5:9,10-diseco-3-hydroxy-5,9,17-trioxoandrosta-1(10),2-diene-4-oate hydrolase ( (2Z,4Z)-2-hydroxyhexa-2,4-dienoate-forming) (EC 3.7.1.17), no gene assigned.
- H(+) + 3-Hydroxy-5,9,17-trioxo-4,5:9,10-disecoandrosta-1(10),2-dien-4-oate <-> 3,4-dihydroxy-9,10-secoandrosta-1,3,5(10)-triene-9,17-dione + dioxygen in the intracellular. 3,4-Dihydroxy-9,10-secoandrosta-1,3,5(10)-triene-9,17-dione:oxygen 4,5-oxidoreductase (decyclizing) (EC 1.13.11.25), no gene assigned.
- H(+) + H2O + 3,4-dihydroxy-9,10-secoandrosta-1,3,5(10)-triene-9,17-dione + flavin mononucleotide <-> FMNH2 + dioxygen + 3-hydroxy-9,10-secoandrosta-1,3,5(10)-triene-9,17-dione in the intracellular. 3-hydroxy-9,10-secoandrosta-1,3,5(10)-triene-9,17-dione,FMNH2:oxygen oxidoreductase (EC 1.14.14.12), no gene assigned.
- 3-hydroxy-9,10-secoandrosta-1,3,5(10)-triene-9,17-dione <-> 9alpha-hydroxyandrosta-1,4-diene-3,17-dione in the intracellular. R09885, no gene assigned.
- H2O + 9alpha-hydroxyandrosta-1,4-diene-3,17-dione + NAD(+) <-> H(+) + NADH(2-) + androsta-1,4-diene-3,17-dione + dioxygen in the intracellular. androsta-1,4-diene-3,17-dione,NADH:oxygen oxidoreductase (9alpha-hydroxylating) (EC 1.14.13.142), no gene assigned.
- androstenedione + an oxidized electron acceptor <-> AH2 + androsta-1,4-diene-3,17-dione in the intracellular. androstenedione:acceptor Delta1-oxidoreductase (EC 1.3.99.4), no gene assigned.